# Other glycan degradation - Escherichia coli ATCC 8739
KEGG pathway ecl00511
Organism: Escherichia coli ATCC 8739 (Prokaryotes > Bacteria > Enterobacteria > Escherichia)
Projected from a reference pathway through KEGG orthologs, so not all of it need apply to this organism.
Class: Metabolism > Glycan biosynthesis and metabolism

[Genes]
- EcolC_3281: glycoside hydrolase family 2 TIM barrel [K01190; EC 3.2.1.23]
- EcolC_0624: glycoside hydrolase family 2 TIM barrel [K12111; EC 3.2.1.23]
- EcolC_0623: conserved hypothetical protein [K12112]
